One subsystem of Orth2011_E.coli_MetabolicNetwork (yashjonjale/iGEM-IITB), a genome-scale metabolic model of Escherichia coli str. K-12 substr. MG1655: 14 reactions and 22 genes.

- 2-Demethylmenaquinol 8 + Fumarate => 2-Demethylmenaquinone 8 + Succinate in the cytoplasm. fumarate reductase (EC 1.3.99.1), encoded by frdD [b4151] and frdC [b4152] and frdB [b4153] and frdA [b4154].
- ATP + CoA + Succinate <=> ADP + Phosphate + Succinyl-CoA in the cytoplasm. succinyl-CoA synthetase (ADP-forming) (EC 6.2.1.5), encoded by sucC [b0728] and sucD [b0729].
- Fumarate + H2O <=> L-Malate in the cytoplasm. fumarase (EC 4.2.1.2), encoded by fumA [b1612] or fumB [b4122] or fumC [b1611].
- L-Malate + NAD+ <=> H+ + NADH + Oxaloacetate in the cytoplasm. malate dehydrogenase (EC 1.1.1.37), encoded by mdh [b3236].
- Acetyl-CoA + H2O + Oxaloacetate => Citrate + CoA + H+ in the cytoplasm. citrate synthase (EC 2.3.3.1, 2.3.3.16, 2.3.3.3), encoded by gltA [b0720].
- Citrate <=> cis-Aconitate + H2O in the cytoplasm. aconitase (half-reaction A, Citrate hydro-lyase) (EC 4.2.1.3), encoded by acnB [b0118] or acnA [b1276].
- cis-Aconitate + H2O <=> Isocitrate in the cytoplasm. aconitase (half-reaction B, Isocitrate hydro-lyase) (EC 4.2.1.3), encoded by acnB [b0118] or acnA [b1276].
- Isocitrate + NADP+ <=> 2-Oxoglutarate + CO2 + NADPH in the cytoplasm. isocitrate dehydrogenase (NADP) (EC 1.1.1.42), encoded by icd [b1136].
- 2-Oxoglutarate + CoA + NAD+ => CO2 + NADH + Succinyl-CoA in the cytoplasm. 2-Oxogluterate dehydrogenase (EC 1.2.1.52, 1.2.4.2, 1.8.1.4), encoded by lpd [b0116] and sucA [b0726] and sucB [b0727].
- Citrate => Acetate + Oxaloacetate in the cytoplasm. Citrate lyase (EC 4.1.3.6), encoded by citF [b0615] and citE [b0616] and citD [b0617] and citX [b0614].
- L-Malate + O2 <=> Hydrogen peroxide + Oxaloacetate in the cytoplasm. malate oxidase (EC 1.1.3.3), no gene assigned.
- L-Malate + Ubiquinone-8 => Oxaloacetate + Ubiquinol-8 in the cytoplasm. Malate dehydrogenase (ubiquinone 8 as acceptor) (EC 1.1.99.16), encoded by mqo [b2210].
- L-Malate + Menaquinone 8 => Menaquinol 8 + Oxaloacetate in the cytoplasm. Malate dehydrogenase (menaquinone 8 as acceptor) (EC 1.1.99.16), encoded by mqo [b2210].
- Fumarate + Menaquinol 8 => Menaquinone 8 + Succinate in the cytoplasm. fumarate reductase (EC 1.3.99.1), encoded by frdD [b4151] and frdC [b4152] and frdB [b4153] and frdA [b4154].

Genes: acnB, acnA, lpd, sucA, sucB, citF, citE, citD, citX, gltA, frdD, frdC, frdB, frdA, fumA, fumB, fumC, icd, mdh, mqo, sucC, sucD

Subsystem: Citric Acid Cycle